Aminosugar metabolism in Mycobacterium abscessus M159
Subsystem of AGORA2 Mycobacterium abscessus M159, a genome-scale metabolic model of Mycobacterium abscessus M159, version 2.01. It holds 10 reactions and 10 genes.
Reactions are grouped by the subsystem they have in other AGORA2 strains.

- N-acetyl-D-glucosamine 6-phosphate(2-) + Water -> Acetate + D-Glucosamine 6-phosphate in the cytoplasm. N-Acetylglucosamine-6-Phosphate Deacetylase (EC 3.5.1.25), encoded by UUI_RS0122610.
- D-Glucosamine 6-phosphate + Water -> D-Fructose 6-phosphate + Ammonium in the cytoplasm. Glucosamine-6-Phosphate Deaminase (EC 3.5.99.6), encoded by UUI_RS0122615.
- D-Fructose 6-phosphate + L-glutamine -> D-Glucosamine 6-phosphate + L-glutamate in the cytoplasm. Glutamine-Fructose-6-Phosphate Transaminase (EC 2.6.1.16), encoded by 1162285.3.2393.peg.
- N,N-diacetylchitobiose + Water <-> 2 N-acetyl-D-glucosamine in the cytoplasm. Hexosaminidase (EC 3.2.1.52), encoded by UUI_RS0113495.
- N-Acetyl-D-glucosamine 1-phosphate + proton + UTP -> Diphosphate + UDP-N-acetyl-alpha-D-glucosamine(2-) in the cytoplasm. UDP-N-Acetylglucosamine Diphosphorylase (EC 2.7.7.23), encoded by 1162285.3.50_5_4.peg.
- UDP-N-acetyl-alpha-D-glucosamine(2-) <-> UDP-N-acetyl-D-mannosamine in the cytoplasm. UDP-N-acetylglucosamine 2-epimerase (EC 5.1.3.14), no gene assigned.
- UDP-N-acetyl-D-mannosamine + Undecaprenyl diphospho N-acetyl-glucosamine <-> N-Acetyl-beta-D-mannosaminyl-1,4-N-acetyl-D- glucosaminyldiphosphoundecaprenol + proton + UDP in the cytoplasm. beta-1,4-N-acetylmannosaminyltransferase (EC 2.4.1.187), no gene assigned.
- UDP-N-acetyl-alpha-D-glucosamine(2-) <-> UDP-N-acetyl-D-galactosamine(2-) in the cytoplasm. UDP-N-Acetylglucosamine 4-Epimerase (EC 5.1.3.7), encoded by UUI_RS0101225 or UUI_RS0103220 or UUI_RS0105870.
- Phosphoenolpyruvate + UDP-N-acetyl-alpha-D-glucosamine(2-) <-> hydrogenphosphate + UDP-N-acetyl-3-O-(1-carboxyvinyl)-D-glucosamine in the cytoplasm. UDP-N-acetylglucosamine 1-carboxyvinyltransferase (EC 2.5.1.7), encoded by UUI_RS0101765.
- UDP-D-galactose(2-) -> UDP-D-galacto-1,4-furanose in the cytoplasm. UDPgalactopyranose mutase (EC 5.4.99.9), encoded by UUI_RS0119550.